One subsystem of Gut microbiome atlas model msp_0195, a genome-scale metabolic model of Desulfovibrio piger (metagenomic species pangenome msp_0195): 6 reactions.
The model file names no subsystems; reactions are grouped by the subsystem or pathway that their identifiers have in BiGG, VMH, KEGG or MetaCyc, so a group may be only a fragment of its pathway.

reaction | equation | compartment | EC | gene rule | PMID
Carbonic acid hydro-lyase | H+ + H2CO3 <-> H2O + CO2 | cytosol | 4.2.1.1 | - | -
Ammonia:(acceptor) oxidoreductase | NADH + 2 H+ + Hydroxylamine -> H2O + NAD + NH3 | cytosol | 1.7.1.10, 1.7.99.1 | - | -
Nitrile aminohydrolase | 2 H2O + R-CN <-> NH3 + Carboxylic acid | cytosol | 3.5.5.1, 3.5.5.2, 3.5.5.5, 3.5.5.7 | - | -
ATP:carbamate phosphotransferase | ADP + Carbamoylphosphate -> ATP + H+ + Carbamate | cytosol | 2.7.2.2 | - | -
ammonia:ferricytochrome-c oxidoreductase | 2 H2O + NH3 + 6 Cytochrome c3+ -> 8 H+ + Nitrite + 6 Cytochrome c2+ | cytosol | 1.7.2.2 | - | -
ethylnitronate:oxygen 2-oxidoreductase (nitrite-forming) | O2 + FMNH2 + Ethylnitronate -> H2O + FMN + Acetaldehyde + Nitrite | cytosol | 1.13.12.16 | - | -

Subsystem: Nitrogen metabolism